Lactobacillus kefiranofaciens strain ATCC 43761 (Tjmoutinho/Lactobacillus): Purine metabolism
Organism: Lactobacillus kefiranofaciens
58 reactions and 41 genes.
The model file names no subsystems; reactions are grouped by the subsystem or pathway that their identifiers have in BiGG, VMH, KEGG or MetaCyc, so a group may be only a fragment of its pathway.

1. ATP phosphohydrolase (protein-secreting), EC 3.6.1.15, 3.6.1.3, 3.6.1.5
   H2O + ATP => ADP + Phosphate + H+  (cytosol)
   Genes: 267818_._5_._peg_._1777

2. guanosine-3',5'-bis(diphosphate) 3'-diphosphohydrolase, EC 3.1.7.2
   H2O + Guanosine 3',5'-bis(diphosphate) => PPi + GDP  (cytosol)
   Genes: 267818_._5_._peg_._1589

3. ATP:AMP phosphotransferase, EC 2.7.4.3
   ATP + AMP + H+ <=> 2 ADP  (cytosol)
   Genes: 267818_._5_._peg_._1458

4. 2'-Deoxyguanosine 5'-triphosphate:oxydized-thioredoxin 2'-oxidoreductase, EC 1.17.4.2
   GTP + trdrd => H2O + dGTP + trdox  (cytosol)
   Genes: 267818_._5_._peg_._1975

5. 5-phosphoribosylamine:diphosphate phospho-alpha-D-ribosyltransferase (glutamate-amidating), EC 2.4.2.14
   H2O + L-Glutamine + PRPP => PPi + L-Glutamate + H+ + 5-Phosphoribosylamine  (cytosol)
   Genes: 267818_._5_._peg_._795

6. 5-Phospho-D-ribosylamine:glycine ligase (ADP-forming), EC 6.3.4.13
   ATP + Glycine + 5-Phosphoribosylamine => ADP + Phosphate + H+ + GAR  (cytosol)
   Genes: 267818_._5_._peg_._792

7. Adenosine 5'-monophosphate phosphohydrolase, EC 3.1.3.5
   H2O + AMP => Phosphate + Adenosine  (cytosol)
   Genes: 267818_._5_._peg_._1999

8. Adenosine ribohydrolase, EC 3.2.2.1, 3.2.2.7, 3.2.2.8
   H2O + Adenosine <=> D-Ribose + Adenine  (cytosol)
   Genes: 267818_._5_._peg_._1092

9. Xanthosine ribohydrolase, EC 3.2.2.1, 3.2.2.8
   H2O + Xanthosine <=> D-Ribose + XAN  (cytosol)
   Genes: 267818_._5_._peg_._1092

10. Inosine ribohydrolase, EC 3.2.2.1, 3.2.2.2, 3.2.2.8
   H2O + Inosine <=> D-Ribose + HYXN  (cytosol)
   Genes: 267818_._5_._peg_._1092

11. Guanosine ribohydrolase, EC 3.2.2.1, 3.2.2.8
   H2O + Guanosine <=> D-Ribose + Guanine  (cytosol)
   Genes: 267818_._5_._peg_._1092

12. guanosine:phosphate alpha-D-ribosyltransferase, EC 2.4.2.1, 2.4.2.15
   Phosphate + Guanosine <=> Guanine + Ribose 1-phosphate  (cytosol)
   Genes: 267818_._5_._peg_._1826

13. GMP:diphosphate 5-phospho-alpha-D-ribosyltransferase, EC 2.4.2.22, 2.4.2.7, 2.4.2.8
   PRPP + Guanine => PPi + H+ + GMP  (cytosol)
   Genes: 267818_._5_._peg_._2139 or 267818_._5_._peg_._2242

14. inosine-5'-phosphate:NADP+ oxidoreductase (aminating), EC 1.6.6.8, 1.7.1.7
   NADPH + 2 H+ + GMP => NADP + NH3 + IMP  (cytosol)
   Genes: 267818_._5_._peg_._441

15. IMP:L-aspartate ligase (GDP-forming), EC 6.3.4.4
   GTP + L-Aspartate + IMP => Phosphate + GDP + 2 H+ + Adenylosuccinate  (cytosol)
   Genes: 267818_._5_._peg_._442

16. N6-(1,2-dicarboxyethyl)AMP AMP-lyase (fumarate-forming), EC 4.3.2.2
   Adenylosuccinate <=> AMP + Fumarate  (cytosol)
   Genes: 267818_._5_._peg_._443 or 267818_._5_._peg_._443

17. 1-(5'-Phosphoribosyl)-5-amino-4-(N-succinocarboxamide)-imidazole AMP-lyase, EC 4.3.2.2
   SAICAR <=> H+ + Fumarate + AICAR  (cytosol)
   Genes: 267818_._5_._peg_._443 or 267818_._5_._peg_._443

18. 10-Formyltetrahydrofolate:5'-phosphoribosyl-5-amino-4-imidazolecarboxamide formyltransferase, EC 2.1.2.3
   10-Formyltetrahydrofolate + AICAR <=> Tetrahydrofolate + FAICAR  (cytosol)
   Genes: 267818_._5_._peg_._793 and 267818_._5_._peg_._793

19. IMP 1,2-hydrolase (decyclizing), EC 2.1.2.3, 3.5.4.10
   H2O + IMP <=> FAICAR  (cytosol)
   Genes: 267818_._5_._peg_._793 and 267818_._5_._peg_._793

20. Inosine 5'-monophosphate phosphohydrolase, EC 3.1.3.5, 3.1.3.99
   H2O + IMP => Phosphate + Inosine  (cytosol)
   Genes: 267818_._5_._peg_._1999

21. inosine:phosphate alpha-D-ribosyltransferase, EC 2.4.2.1, 2.4.2.15
   Phosphate + Inosine <=> HYXN + Ribose 1-phosphate  (cytosol)
   Genes: 267818_._5_._peg_._1826

22. IMP:diphosphate phospho-D-ribosyltransferase, EC 2.4.2.8
   PRPP + HYXN => PPi + H+ + IMP  (cytosol)
   Genes: 267818_._5_._peg_._2139 or 267818_._5_._peg_._2242

23. IMP:NAD+ oxidoreductase, EC 1.1.1.205
   H2O + NAD + IMP <=> NADH + H+ + XMP  (cytosol)
   Genes: 267818_._5_._peg_._302

24. Xanthosine 5'-phosphate phosphohydrolase, EC 3.1.3.5
   H2O + XMP => Phosphate + Xanthosine  (cytosol)
   Genes: 267818_._5_._peg_._1999

25. Xanthosine:orthophosphate ribosyltransferase, EC 2.4.2.-, 2.4.2.1
   Phosphate + Xanthosine <=> XAN + Ribose 1-phosphate  (cytosol)
   Genes: 267818_._5_._peg_._1826

26. XMP:pyrophosphate phosphoribosyltransferase, EC 2.4.2.22, 2.4.2.8
   PRPP + XAN => PPi + H+ + XMP  (cytosol)
   Genes: (267818_._5_._peg_._2139 or 267818_._5_._peg_._2242) or 267818_._5_._peg_._1523

27. Adenosine:phosphate alpha-D-ribosyltransferase, EC 2.4.2.1
   Phosphate + Adenosine <=> Adenine + Ribose 1-phosphate  (cytosol)
   Genes: 267818_._5_._peg_._1826

28. AMP:diphosphate phospho-D-ribosyltransferase, EC 2.4.2.7, 2.4.2.8
   PRPP + Adenine => PPi + AMP + H+  (cytosol)
   Genes: 267818_._5_._peg_._979

29. Deoxyadenosine:orthophosphate ribosyltransferase, EC 2.4.2.1
   Phosphate + Deoxyadenosine <=> Adenine + deoxyribose-1-phosphate  (cytosol)
   Genes: 267818_._5_._peg_._1826

30. Deoxyguanosine:orthophosphate ribosyltransferase, EC 2.4.2.1, 2.4.2.4
   Phosphate + Deoxyguanosine <=> Guanine + deoxyribose-1-phosphate  (cytosol)
   Genes: 267818_._5_._peg_._1826

31. Guanine aminohydrolase, EC 3.5.4.3
   H2O + H+ + Guanine => NH3 + XAN  (cytosol)
   Genes: 267818_._5_._peg_._357

32. Deoxyinosine:orthophosphate ribosyltransferase, EC 2.4.2.1, 2.4.2.4
   Phosphate + Deoxyinosine <=> HYXN + deoxyribose-1-phosphate  (cytosol)
   Genes: 267818_._5_._peg_._1826

33. urate-3-ribonucleoside:phosphate D-ribosyltransferase, EC 2.4.2.16
   Phosphate + Urate-3-ribonucleoside <=> Urate + Ribose 1-phosphate  (cytosol)
   Genes: 267818_._5_._peg_._1824

34. Guanosine 5'-monophosphate phosphohydrolase, EC 3.1.3.5
   H2O + GMP => Phosphate + Guanosine  (cytosol)
   Genes: 267818_._5_._peg_._1999

35. ATP:GMP phosphotransferase, EC 2.7.4.8
   ATP + H+ + GMP <=> ADP + GDP  (cytosol)
   Genes: 267818_._5_._peg_._904 or 267818_._5_._peg_._904

36. ATP:adenosine 5'-phosphotransferase, EC 2.7.1.20, 2.7.1.74
   ATP + Adenosine <=> ADP + AMP + H+  (cytosol)
   Genes: 267818_._5_._peg_._367

37. Adenosine aminohydrolase, EC 3.5.4.4
   H2O + H+ + Adenosine => NH3 + Inosine  (cytosol)
   Genes: 267818_._5_._peg_._357

38. 1-(5-Phosphoribosyl)-5-amino-4-carboxyimidazole:L-aspartate ligase (ADP-forming), EC 6.3.2.6
   ATP + L-Aspartate + 5'-Phosphoribosyl-4-carboxy-5-aminoimidazole => ADP + Phosphate + H+ + SAICAR  (cytosol)
   Genes: 267818_._5_._peg_._799 or 267818_._5_._peg_._794

39. ADPribose ribophosphohydrolase, EC 3.6.1.-, 3.6.1.13, 3.6.1.21
   H2O + ADPribose => AMP + 2 H+ + ribose-5-phosphate  (cytosol)
   Genes: 267818_._5_._peg_._1142

40. 2'-Deoxyadenosine 5'-diphosphate:oxidized-thioredoxin 2'-oxidoreductase, EC 1.17.4.1
   ADP + trdrd => H2O + dADP + trdox  (cytosol)
   Genes: (267818_._5_._peg_._1830 or 267818_._5_._peg_._1919) and (267818_._5_._peg_._1831 or 267818_._5_._peg_._1918) and 267818_._5_._peg_._1829

41. ATP:dAMP phosphotransferase, EC 2.7.4.11, 2.7.4.3
   ATP + H+ + dAMP <=> ADP + dADP  (cytosol)
   Genes: 267818_._5_._peg_._1458

42. ATP:GTP 3'-diphosphotransferase, EC 2.7.6.5
   ATP + GTP <=> AMP + 2 H+ + Guanosine 5'-triphosphate,3'-diphosphate  (cytosol)
   Genes: 267818_._5_._peg_._1589 or (267818_._5_._peg_._2107 or 267818_._5_._peg_._389)

43. ATP diphosphate-lyase (cyclizing; 3',5'-cyclic-AMP-forming), EC 4.6.1.1
   ATP => PPi + H+ + cAMP  (cytosol)
   Genes: 267818_._5_._peg_._2108 or 267818_._5_._peg_._2108

44. 2',3'-Cyclic AMP 3'-nucleotidohydrolase, EC 3.1.4.16
   H2O + 2',3'-Cyclic AMP => H+ + 3'-AMP  (cytosol)
   Genes: 267818_._5_._peg_._1609

45. 2',3'-Cyclic GMP 3'-nucleotidohydrolase, EC 3.1.4.16
   H2O + 2',3'-Cyclic GMP => H+ + Gp  (cytosol)
   Genes: 267818_._5_._peg_._1609

46. 5'-Phosphoribosylformylglycinamide:L-glutamine amido-ligase (ADP-forming), EC 6.3.5.3
   H2O + ATP + L-Glutamine + N-Formyl-GAR => ADP + Phosphate + L-Glutamate + H+ + 5'-Phosphoribosylformylglycinamidine  (cytosol)
   Genes: 267818_._5_._peg_._796 and 267818_._5_._peg_._797 and 267818_._5_._peg_._798

47. 2-(Formamido)-N1-(5-phosphoribosyl)acetamidine cyclo-ligase (ADP-forming), EC 6.3.3.1
   ATP + 5'-Phosphoribosylformylglycinamidine <=> ADP + Phosphate + H+ + AIR  (cytosol)
   Genes: 267818_._5_._peg_._794 or 267818_._5_._peg_._794

48. 2'-Deoxyguanosine 5'-diphosphate:oxidized-thioredoxin 2'-oxidoreductase, EC 1.17.4.1
   GDP + trdrd => H2O + dGDP + trdox  (cytosol)
   Genes: (267818_._5_._peg_._1830 or 267818_._5_._peg_._1919) and (267818_._5_._peg_._1831 or 267818_._5_._peg_._1918) and 267818_._5_._peg_._1829

49. ATP:(d)GMP phosphotransferase, EC 2.7.4.12, 2.7.4.8
   ATP + H+ + dGMP <=> ADP + dGDP  (cytosol)
   Genes: 267818_._5_._peg_._904 or 267818_._5_._peg_._904

50. ATP:carbamate phosphotransferase, EC 2.7.2.2
   ATP + CO2 + NH3 <=> ADP + 2 H+ + Carbamoylphosphate  (cytosol)
   Genes: 267818_._5_._peg_._990

51. 5-Hydroxyisourate amidohydrolase, EC 3.5.2.17
   H2O + 5-Hydroxyisourate => H+ + 5-Hydroxy-2-oxo-4-ureido-2,5-dihydro-1H-imidazole-5-carboxylate  (cytosol)
   Genes: 267818_._5_._peg_._843

52. rxn04457
   5-Hydroxy-2-oxo-4-ureido-2,5-dihydro-1H-imidazole-5-carboxylate => CO2 + (R)-Allantoin  (cytosol)

53. 2'-Deoxyadenosine 5'-triphosphate:oxydized-thioredoxin 2'-oxidoreductase, EC 1.17.4.2
   ATP + trdrd => H2O + dATP + trdox  (cytosol)
   Genes: 267818_._5_._peg_._1975

54. 2'-Deoxyguanosine 5'-monophosphate phosphohydrolase, EC 3.1.3.5
   H2O + dGMP => Phosphate + Deoxyguanosine  (cytosol)
   Genes: 267818_._5_._peg_._1999

55. ATP:deoxyguanosine 5'-phosphotransferase, EC 2.7.1.113
   ATP + Deoxyguanosine <=> ADP + H+ + dGMP  (cytosol)
   Genes: ((267818_._5_._peg_._2307 or 267818_._5_._peg_._2308) and (267818_._5_._peg_._2307 or 267818_._5_._peg_._2308)) or (267818_._5_._peg_._2307 or 267818_._5_._peg_._2308)

56. ATP:deoxyadenosine 5'-phosphotransferase, EC 2.7.1.76
   ATP + Deoxyadenosine <=> ADP + H+ + dAMP  (cytosol)
   Genes: (267818_._5_._peg_._2307 or 267818_._5_._peg_._2308) and (267818_._5_._peg_._2307 or 267818_._5_._peg_._2308)

57. 2'-Deoxyadenosine 5'-monophosphate phosphohydrolase, EC 3.1.3.5
   H2O + dAMP => Phosphate + Deoxyadenosine  (cytosol)
   Genes: 267818_._5_._peg_._1999

58. Deoxyadenosine aminohydrolase, EC 3.5.4.4
   H2O + H+ + Deoxyadenosine => NH3 + Deoxyinosine  (cytosol)
   Genes: 267818_._5_._peg_._357